One subsystem of Gut microbiome atlas model msp_0328, a genome-scale metabolic model of [Brachyspira] sp. CAG:484 (metagenomic species pangenome msp_0328): 3 reactions.
The model file names no subsystems; reactions are grouped by the subsystem or pathway that their identifiers have in BiGG, VMH, KEGG or MetaCyc, so a group may be only a fragment of its pathway.

- ATP + H+ + Lipoate ⇌ PPi + Lipoyl-AMP in the cytosol. ATP:lipoate adenylyltransferase (EC 2.7.7.63), no gene assigned.
- Lipoyl-AMP + Apoprotein → AMP + H+ + Protein N6-(lipoyl)lysine in the cytosol. rxn07585 (EC 2.7.7.63), no gene assigned.
- 2 S-Adenosyl-L-methionine + 2 S + Protein N6-(octanoyl)lysine → 2 L-Methionine + 2 5'-Deoxyadenosine + Protein N6-(lipoyl)lysine in the cytosol. protein N6-(octanoyl)lysine:sulfur sulfurtransferase (EC 2.8.1.8), no gene assigned.

Subsystem: Lipoic acid metabolism